One subsystem of AGORA2 Clostridium difficile R20291, a genome-scale metabolic model of Clostridium difficile R20291, version 2.01: 12 reactions and 9 genes.

reaction | equation | compartment | EC | gene rule | PMID
3,4-Dihydroxy-2-butanone-4-phosphate synthase | D-ribulose 5-phosphate(2-) -> 3,4-dihydroxy-2-butanone 4-phosphate + Formate + H+ | cytosol | 4.1.99.12 | 645463.3.1701_6.peg | -
riboflavin synthase | 4-(1-D-Ribitylamino)-5-aminouracil + 3,4-dihydroxy-2-butanone 4-phosphate -> 6,7-Dimethyl-8-(1-D-ribityl)lumazine + 2 H2O + phosphate | cytosol | 2.5.1.9 | 645463.3.1700_8.peg | -
riboflavin synthase | 2 6,7-Dimethyl-8-(1-D-ribityl)lumazine -> 4-(1-D-Ribitylamino)-5-aminouracil + Riboflavin | cytosol | 2.5.1.9 | 645463.3.1702_10.peg | -
Riboflavin Kinase | ATP + Riboflavin -> ADP + FMN + H+ | cytosol | 2.7.1.26 | 645463.3.1233_19_17.peg | -
FMN Adenylyltransferase | ATP + FMN + H+ -> FAD + Diphosphate | cytosol | 2.7.7.2 | 645463.3.1233_19_17.peg | -
diaminohydroxyphosphoribosylaminopryrimidine deaminase (25drapp) | 2,5-Diamino-6-(ribosylamino)-4-(3H)-pyrimidinone 5-phosphate + H2O + H+ -> 5-Amino-6-(5-phosphoribosylamino)uracil + Ammonium | cytosol | 3.5.4.26 | 645463.3.1703_2_5.peg | -
5-amino-6-(5-phosphoribosylamino)uracil reductase | 5-Amino-6-(5-phosphoribosylamino)uracil + H+ + NADPH -> 5-Amino-6-(5-phosphoribitylamino)uracil + NADP+ | cytosol | 1.1.1.193 | 645463.3.1703_2_5.peg | -
pyrimidine phosphatase | 5-Amino-6-(5-phosphoribitylamino)uracil + H2O -> 4-(1-D-Ribitylamino)-5-aminouracil + phosphate | cytosol | 3.1.3.- | - | -
GTP cyclohydrolase II | GTP + 3 H2O -> 2,5-Diamino-6-hydroxy-4-(5-phosphoribosylamino)-pyrimidine + Formate + 2 H+ + Diphosphate | cytosol | 3.5.4.25 | 645463.3.1701_6.peg | -
diaminohydroxyphosphoribosylaminopyrimidine deaminase | 2,5-Diamino-6-hydroxy-4-(5-phosphoribosylamino)-pyrimidine + H2O + H+ -> 5-Amino-6-(5-phosphoribosylamino)uracil + Ammonium | cytosol | 3.5.4.26 | 645463.20.peg.1724 and 645463.20.peg.1724 | -
GTP diphosphokinase | ATP + GTP -> AMP + Guanosine 3-diphosphate 5-triphosphate + H+ | cytosol | 2.7.6.5 | 645463.20.peg.2829 or 645463.20.peg.379 | -
5-Nucleotidase (dTMP) | H2O + NMN -> phosphate + N-Ribosylnicotinamide | cytosol | 3.1.3.35, 3.1.3.5, 3.1.3.89 | 645463.20.peg.2617 | -

Subsystem: Vitamin B2 metabolism